acaldus (SophiaSantos/DesignOptimizationMicrobialCommunities): Porphyrin and chlorophyll metabolism
Organism: an organism or community that the file does not name
12 reactions.
The model file names no subsystems; reactions are grouped by the subsystem or pathway that their identifiers have in BiGG, VMH, KEGG or MetaCyc, so a group may be only a fragment of its pathway.

reaction | equation | compartment | EC | gene rule | PMID
R00078__cytop: Oxygen + 4 Fe2+ + 4 H+ => 4 Fe3+ + 2 H2O | Oxygen + 4 Fe2+ + 4 H+ -> 4 Fe3+ + 2 H2O | cytoplasmic | - | - | -
R03222__cytop: Protoporphyrinogen IX + 3 Oxygen => Protoporphyrin + 3 Hydrogen peroxide | 3 Oxygen + Protoporphyrinogen IX -> Protoporphyrin + 3 Hydrogen peroxide | cytoplasmic | - | - | -
R00310__cytop: Protoporphyrin + Fe2+ <=> Heme + 2 H+ | Fe2+ + Protoporphyrin <-> Heme + 2 H+ | cytoplasmic | - | - | -
R02272__cytop: (S)-4-Amino-5-oxopentanoate => 5-Aminolevulinate | (S)-4-Amino-5-oxopentanoate -> 5-Aminolevulinate | cytoplasmic | - | - | -
R00036__cytop: 2 5-Aminolevulinate => Porphobilinogen + 2 H2O | 2 5-Aminolevulinate -> 2 H2O + Porphobilinogen | cytoplasmic | - | - | -
R00084__cytop: 4 Porphobilinogen + H2O => Hydroxymethylbilane + 4 Ammonia | H2O + 4 Porphobilinogen -> 4 Ammonia + Hydroxymethylbilane | cytoplasmic | - | - | -
R03165__cytop: Hydroxymethylbilane => Uroporphyrinogen III + H2O | Hydroxymethylbilane -> Uroporphyrinogen III + H2O | cytoplasmic | - | - | -
R03197__cytop: Uroporphyrinogen III => Coproporphyrinogen III + 4 CO2 | Uroporphyrinogen III -> Coproporphyrinogen III + 4 CO2 | cytoplasmic | - | - | -
R03220__cytop: Coproporphyrinogen III + Oxygen => Protoporphyrinogen IX + 2 CO2 + 2 H2O | Oxygen + Coproporphyrinogen III -> 2 CO2 + 2 H2O + Protoporphyrinogen IX | cytoplasmic | - | - | -
R06895__cytop: Coproporphyrinogen III + 2 S-Adenosyl-L-methionine => Protoporphyrinogen IX + 2 CO2 + 2 L-Methionine + 2 5'-Deoxyadenosine | Coproporphyrinogen III + 2 S-Adenosyl-L-methionine -> 2 L-Methionine + 2 5'-Deoxyadenosine + 2 CO2 + Protoporphyrinogen IX | cytoplasmic | - | - | -
R05578__cytop: tRNA(Glu) + L-Glutamate + ATP => L-Glutamyl-tRNA(Glu) + Diphosphate + AMP | ATP + tRNA(Glu) + L-Glutamate -> Diphosphate + L-Glutamyl-tRNA(Glu) + AMP | cytoplasmic | - | - | -
R04109__cytop: L-Glutamyl-tRNA(Glu) + NADPH + H+ => (S)-4-Amino-5-oxopentanoate + tRNA(Glu) + NADP+ | NADPH + L-Glutamyl-tRNA(Glu) + H+ -> NADP+ + (S)-4-Amino-5-oxopentanoate + tRNA(Glu) | cytoplasmic | - | - | -